# Galactose metabolism - Pseudoxanthomonas suwonensis J1
KEGG pathway psuw00052
Organism: Pseudoxanthomonas suwonensis J1 (Prokaryotes > Bacteria > other Gammaproteobacteria > Pseudoxanthomonas)
Projected from a reference pathway through KEGG orthologs, so not all of it need apply to this organism.
Class: Metabolism > Carbohydrate metabolism

[Galactonate degradation, De Ley-Doudoroff pathway, galactonate => glycerate-3P (module M00552, complete in this genome)]
Step 1: D-Galactonate => 2-Dehydro-3-deoxy-D-galactonate. D-Galactonate <=> 2-Dehydro-3-deoxy-D-galactonate + H2O (R03033, EC 4.2.1.6). Catalysed by galactonate dehydratase: WQ53_13315.
Step 2: 2-Dehydro-3-deoxy-D-galactonate => 2-Dehydro-3-deoxy-6-phospho-D-galactonate. ATP + 2-Dehydro-3-deoxy-D-galactonate <=> ADP + 2-Dehydro-3-deoxy-6-phospho-D-galactonate (R03387, EC 2.7.1.58). Catalysed by 2-dehydro-3-deoxygalactonokinase: WQ53_13305.
Step 3: 2-Dehydro-3-deoxy-6-phospho-D-galactonate => D-Glyceraldehyde 3-phosphate. 2-Dehydro-3-deoxy-6-phospho-D-galactonate <=> Pyruvate + D-Glyceraldehyde 3-phosphate (R01064, EC 4.1.2.21). Catalysed by 2-dehydro-3-deoxyphosphogalactonate aldolase: WQ53_13320.
Step 4: D-Glyceraldehyde 3-phosphate => 3-Phospho-D-glyceroyl phosphate. D-Glyceraldehyde 3-phosphate + Orthophosphate + NAD+ <=> 3-Phospho-D-glyceroyl phosphate + NADH + H+ (R01061, EC 1.2.1.12). Catalysed by glyceraldehyde 3-phosphate dehydrogenase (phosphorylating): WQ53_04060.
Step 5: 3-Phospho-D-glyceroyl phosphate => 3-Phospho-D-glycerate. ATP + 3-Phospho-D-glycerate <=> ADP + 3-Phospho-D-glyceroyl phosphate (R01512, EC 2.7.2.3). Catalysed by phosphoglycerate kinase: WQ53_04045.

[Further reactions]
- D-Galactose <=> alpha-D-Galactose (R10619, EC 5.1.3.3). Catalysed by aldose 1-epimerase: WQ53_05855.
- D-Tagatose 6-phosphate <=> D-Tagatose 1,6-bisphosphate. D-Tagatose 6-phosphate + ATP <=> D-Tagatose 1,6-bisphosphate + ADP (R03236, EC 2.7.1.11). Catalysed by ATP-dependent phosphofructokinase / diphosphate-dependent phosphofructokinase: WQ53_05030.
- Lactose => alpha-D-Glucose + D-Galactose. Lactose + H2O <=> alpha-D-Glucose + D-Galactose (R01678, EC 3.2.1.23). Catalysed by beta-galactosidase: WQ53_05890.
- alpha-D-Glucose <=> alpha-D-Glucose 6-phosphate. ATP + alpha-D-Glucose <=> ADP + alpha-D-Glucose 6-phosphate (R01786, EC 2.7.1.2). Catalysed by glucokinase: WQ53_06800, WQ53_00880.
- Galactan => D-Galactose. Galactan + H2O <=> D-Galactose + Galactan (R01105, EC 3.2.1.23). Catalysed by beta-galactosidase: WQ53_05890.
- Sucrose => D-Glucose + D-Fructose. Sucrose + H2O <=> D-Fructose + D-Glucose (R00801, EC 3.2.1.20). Catalysed by alpha-glucosidase: WQ53_04785, WQ53_13695, WQ53_13710.
- D-Glucose 1-phosphate <=> UDP-glucose. UTP + D-Glucose 1-phosphate <=> Diphosphate + UDP-glucose (R00289, EC 2.7.7.9). Catalysed by UTP--glucose-1-phosphate uridylyltransferase: WQ53_00310.
- D-Glucose 1-phosphate <=> alpha-D-Glucose 6-phosphate (R00959, EC 5.4.2.2). Catalysed by phosphomannomutase / phosphoglucomutase: WQ53_07065, WQ53_11225.

[Modules complete in this genome]
- Galactonate degradation, De Ley-Doudoroff pathway, galactonate => glycerate-3P (M00552)
